L-cysteine biosynthesis III (from L-homocysteine) in an organism or community that the file does not name
Subsystem of Cecum.out.p_ctg.gfa.seq.fa.len.linear.fa.bin.852 (ParkinsonLab/ChickenGIT_modeling), a genome-scale metabolic model of an organism or community that the file does not name. It holds 6 reactions and 1 gene.

1. L-cystathionine cysteine-lyase (deaminating; 2-oxobutanoate-forming) (rxn00742_c0), EC 4.4.1.1, 4.2.1.15
   H2O + Cystathionine -> NH3 + 2-Oxobutyrate + L-Cysteine  (cytosol)
   Genes: sequence_4_128997_130256

2. L-Cysteine hydrogen-sulfide-lyase (deaminating; pyruvate-forming) (rxn00566_c0), EC 4.4.1.1, 4.2.1.15
   H2O + L-Cysteine -> H+ + NH3 + Pyruvate + H2S  (cytosol)
   Genes: sequence_4_128997_130256

3. L-Cystine L-Cysteine-lyase (deaminating) (rxn01735_c0), EC 4.4.1.1, 4.2.1.15
   H2O + L-Cystine <-> NH3 + Pyruvate + Thiocysteine  (cytosol)
   Genes: sequence_4_128997_130256

4. Selenomethionine methanethiol-lyase (deaminating) (rxn03263_c0), EC 4.4.1.1, 4.2.1.15
   H2O + Selenomethionine <-> NH3 + 2-Oxobutyrate + Methaneselenol  (cytosol)
   Genes: sequence_4_128997_130256

5. Selenocystathionine Lysteine-lyase (deaminating) (rxn03374_c0), EC 4.4.1.1, 4.2.1.15
   H2O + Selenocystathionine <-> NH3 + 2-Oxobutyrate + Selenocysteine  (cytosol)
   Genes: sequence_4_128997_130256

6. 2-Aminobut-2-enoate aminohydrolase (spontaneous) (rxn14167_c0), EC 4.4.1.1, 4.2.1.15
   H2O + 2-Aminobut-2-enoate -> NH3 + 2-Oxobutyrate  (cytosol)
   Genes: sequence_4_128997_130256